formate to nitrite electron transfer in Serinicoccus marinus
Subsystem of Serinicoccus-marinus (paromita98/RECONSTRUCTION-OF-GENOME-SCALE-METABOLIC-MODEL), a genome-scale metabolic model of Serinicoccus marinus. It holds 4 reactions and 1 gene.

reaction | equation | compartment | EC | gene rule | PMID
rxn06106_c0: Ubiquinol:ferricytochrome-c oxidoreductase | 2 Cytochrome c3+ + QH2 => 2 H+ + 2 Cytochrome c2+ + Q | cytosol | 7.1.1.8, 1.10.2.2 | NZ_CP043808_1_1119007_1120410 | -
rxn10044_c0: cytochrome-c reductase (menaquinol 7: 3 protons) | H+ [cytosol] + 2 Cytochrome c3+ [cytosol] + mql7 [cytosol] <=> 2 Cytochrome c2+ [cytosol] + 3 H+ [extracellular space] + Menaquinone 7 [cytosol] | several | 7.1.1.8, 1.10.2.2 | NZ_CP043808_1_1119007_1120410 | -
rxn12750_c0: ubiquinol---cytochrome-c reductase | 2 Cytochrome c3+ [extracellular space] + Ubiquinol-8 [extracellular space] => 2 H+ [cytosol] + 2 Cytochrome c2+ [extracellular space] + Ubiquinone-8 [extracellular space] | several | 7.1.1.8, 1.10.2.2 | NZ_CP043808_1_1119007_1120410 | -
rxn13689_c0: cytochrome-c reductase (ubiquinol8: 4 protons translocated) | 2 Cytochrome c3+ [cytosol] + Ubiquinol-8 [cytosol] => 2 Cytochrome c2+ [cytosol] + 2 H+ [extracellular space] + Ubiquinone-8 [cytosol] | several | 7.1.1.8, 1.10.2.2 | NZ_CP043808_1_1119007_1120410 | -